modelSCE_Amylase (edkerk/pcSecYeastSpecies): Reactions with no subsystem (part 70 of 132)
Organism: Saccharomyces cerevisiae S288C
21266 reactions and 874 genes.

13262. r_0354_2_complex_formation
   YML070W_folding -> r_0354_2_complex  (cytoplasm)

13263. r_0355_complex_formation
   YJL167W_folding -> r_0355_complex  (cytoplasm)

13264. r_0356_fwd_complex_formation
   4 YKL152C_folding -> r_0356_fwd_complex  (cytoplasm)

13265. r_0356_rvs_complex_formation
   4 YKL152C_folding -> r_0356_rvs_complex  (cytoplasm)

13266. r_0357_complex_formation
   YOR163W_folding -> r_0357_complex  (cytoplasm)

13267. r_0358_complex_formation
   YDR017C_folding -> r_0358_complex  (cytoplasm)

13268. r_0359_complex_formation
   YLR172C_folding -> r_0359_complex  (cytoplasm)

13269. r_0364_1_complex_formation
   YJR069C_folding -> r_0364_1_complex  (cytoplasm)

13270. r_0366_1_fwd_complex_formation
   YPL281C_folding -> r_0366_1_fwd_complex  (cytoplasm)

13271. r_0366_1_rvs_complex_formation
   YPL281C_folding -> r_0366_1_rvs_complex  (cytoplasm)

13272. r_0366_2_fwd_complex_formation
   2 YGR254W_folding -> r_0366_2_fwd_complex  (cytoplasm)

13273. r_0366_2_rvs_complex_formation
   2 YGR254W_folding -> r_0366_2_rvs_complex  (cytoplasm)

13274. r_0366_3_fwd_complex_formation
   2 YHR174W_folding -> r_0366_3_fwd_complex  (cytoplasm)

13275. r_0366_3_rvs_complex_formation
   2 YHR174W_folding -> r_0366_3_rvs_complex  (cytoplasm)

13276. r_0366_4_fwd_complex_formation
   YMR323W_folding -> r_0366_4_fwd_complex  (cytoplasm)

13277. r_0366_4_rvs_complex_formation
   YMR323W_folding -> r_0366_4_rvs_complex  (cytoplasm)

13278. r_0366_5_fwd_complex_formation
   YOR393W_folding -> r_0366_5_fwd_complex  (cytoplasm)

13279. r_0366_5_rvs_complex_formation
   YOR393W_folding -> r_0366_5_rvs_complex  (cytoplasm)

13280. r_0368_1_complex_formation
   YDR147W_folding -> r_0368_1_complex  (cytoplasm)

13281. r_0368_2_complex_formation
   YLR133W_folding -> r_0368_2_complex  (cytoplasm)

13282. r_0369_complex_formation
   2 YOR126C_folding -> r_0369_complex  (cytoplasm)

13283. r_0373_complex_formation
   2 YPL069C_folding -> r_0373_complex  (cytoplasm)

13284. r_0399_fwd_complex_formation
   YER015W_folding -> r_0399_fwd_complex  (cytoplasm)

13285. r_0399_rvs_complex_formation
   YER015W_folding -> r_0399_rvs_complex  (cytoplasm)

13286. r_0400_fwd_complex_formation
   YER015W_folding -> r_0400_fwd_complex  (cytoplasm)

13287. r_0400_rvs_complex_formation
   YER015W_folding -> r_0400_rvs_complex  (cytoplasm)

13288. r_0402_fwd_complex_formation
   YER015W_folding -> r_0402_fwd_complex  (cytoplasm)

13289. r_0402_rvs_complex_formation
   YER015W_folding -> r_0402_rvs_complex  (cytoplasm)

13290. r_0410_fwd_complex_formation
   YER015W_folding -> r_0410_fwd_complex  (cytoplasm)

13291. r_0410_rvs_complex_formation
   YER015W_folding -> r_0410_rvs_complex  (cytoplasm)

13292. r_0412_fwd_complex_formation
   YER015W_folding -> r_0412_fwd_complex  (cytoplasm)

13293. r_0412_rvs_complex_formation
   YER015W_folding -> r_0412_rvs_complex  (cytoplasm)

13294. r_0440_complex_formation
   YDL045C_folding -> r_0440_complex  (cytoplasm)

13295. r_0441_complex_formation
   2 YLR011W_folding -> r_0441_complex  (cytoplasm)

13296. r_0442_complex_formation
   2 YLR011W_folding -> r_0442_complex  (cytoplasm)

13297. r_0443_complex_formation
   YDL168W_folding -> r_0443_complex  (cytoplasm)

13298. r_0445_complex_formation
   YOR388C_folding -> r_0445_complex  (cytoplasm)

13299. r_0446_fwd_complex_formation
   YGR204W_folding -> r_0446_fwd_complex  (cytoplasm)

13300. r_0446_rvs_complex_formation
   YGR204W_folding -> r_0446_rvs_complex  (cytoplasm)

13301. r_0448_1_complex_formation
   YLR345W_folding -> r_0448_1_complex  (cytoplasm)

13302. r_0448_2_complex_formation
   YJL155C_folding -> r_0448_2_complex  (cytoplasm)

13303. r_0449_complex_formation
   YLR377C_folding -> r_0449_complex  (cytoplasm)

13304. r_0450_fwd_complex_formation
   YKL060C_folding -> r_0450_fwd_complex  (cytoplasm)

13305. r_0450_rvs_complex_formation
   YKL060C_folding -> r_0450_rvs_complex  (cytoplasm)

13306. r_0451_fwd_complex_formation
   4 YPL262W_folding -> r_0451_fwd_complex  (cytoplasm)

13307. r_0451_rvs_complex_formation
   4 YPL262W_folding -> r_0451_rvs_complex  (cytoplasm)

13308. r_0452_fwd_complex_formation
   4 YPL262W_folding -> r_0452_fwd_complex  (cytoplasm)

13309. r_0452_rvs_complex_formation
   4 YPL262W_folding -> r_0452_rvs_complex  (cytoplasm)

13310. r_0453_complex_formation
   YKL216W_folding -> r_0453_complex  (cytoplasm)

13311. r_0454_fwd_complex_formation
   YEL047C_folding -> r_0454_fwd_complex  (cytoplasm)

13312. r_0454_rvs_complex_formation
   YEL047C_folding -> r_0454_rvs_complex  (cytoplasm)

13313. r_0455_fwd_complex_formation
   YEL047C_folding -> r_0455_fwd_complex  (cytoplasm)

13314. r_0455_rvs_complex_formation
   YEL047C_folding -> r_0455_rvs_complex  (cytoplasm)

13315. r_0460_complex_formation
   YJL101C_folding -> r_0460_complex  (cytoplasm)

13316. r_0462_complex_formation
   YJL167W_folding -> r_0462_complex  (cytoplasm)

13317. r_0463_complex_formation
   YPR184W_folding -> r_0463_complex  (cytoplasm)

13318. r_0466_complex_formation
   YNL241C_folding -> r_0466_complex  (cytoplasm)

13319. r_0467_fwd_complex_formation
   YBR196C_folding -> r_0467_fwd_complex  (cytoplasm)

13320. r_0467_rvs_complex_formation
   YBR196C_folding -> r_0467_rvs_complex  (cytoplasm)

13321. r_0468_complex_formation
   YDR300C_folding -> r_0468_complex  (cytoplasm)

13322. r_0469_complex_formation
   YMR250W_folding -> r_0469_complex  (cytoplasm)

13323. r_0475_1_complex_formation
   YFL060C_folding -> r_0475_1_complex  (cytoplasm)

13324. r_0475_2_complex_formation
   YNL334C_folding -> r_0475_2_complex  (cytoplasm)

13325. r_0476_complex_formation
   10 YPR035W_folding -> r_0476_complex  (cytoplasm)

13326. r_0477_1_complex_formation
   YMR084W_folding -> r_0477_1_complex  (cytoplasm)

13327. r_0477_2_complex_formation
   YKL104C_folding -> r_0477_2_complex  (cytoplasm)

13328. r_0478_complex_formation
   YOR168W_folding -> r_0478_complex  (cytoplasm)

13329. r_0479_complex_formation
   YGL245W_folding -> r_0479_complex  (cytoplasm)

13330. r_0483_1_fwd_complex_formation
   2 YNL229C_folding -> r_0483_1_fwd_complex  (cytoplasm)

13331. r_0483_1_rvs_complex_formation
   2 YNL229C_folding -> r_0483_1_rvs_complex  (cytoplasm)

13332. r_0485_complex_formation
   2 YOL049W_folding -> r_0485_complex  (cytoplasm)

13333. r_0486_1_fwd_complex_formation
   4 YGR192C_folding -> r_0486_1_fwd_complex  (cytoplasm)

13334. r_0486_1_rvs_complex_formation
   4 YGR192C_folding -> r_0486_1_rvs_complex  (cytoplasm)

13335. r_0486_2_fwd_complex_formation
   YJL052W_folding -> r_0486_2_fwd_complex  (cytoplasm)

13336. r_0486_2_rvs_complex_formation
   YJL052W_folding -> r_0486_2_rvs_complex  (cytoplasm)

13337. r_0486_3_fwd_complex_formation
   4 YJR009C_folding -> r_0486_3_fwd_complex  (cytoplasm)

13338. r_0486_3_rvs_complex_formation
   4 YJR009C_folding -> r_0486_3_rvs_complex  (cytoplasm)

13339. r_0487_complex_formation
   YOR120W_folding -> r_0487_complex  (cytoplasm)

13340. r_0488_complex_formation
   YHL032C_folding -> r_0488_complex  (cytoplasm)

13341. r_0489_1_complex_formation
   YER062C_folding -> r_0489_1_complex  (cytoplasm)

13342. r_0489_2_complex_formation
   YIL053W_folding -> r_0489_2_complex  (cytoplasm)

13343. r_0491_1_complex_formation
   2 YDL022W_folding -> r_0491_1_complex  (cytoplasm)

13344. r_0491_2_complex_formation
   2 YOL059W_folding -> r_0491_2_complex  (cytoplasm)

13345. r_0492_complex_formation
   2 YOL059W_folding -> r_0492_complex  (cytoplasm)

13346. r_0497_complex_formation
   YPL110C_folding -> r_0497_complex  (cytoplasm)

13347. r_0502_fwd_complex_formation
   YLR058C_folding -> r_0502_fwd_complex  (cytoplasm)

13348. r_0502_rvs_complex_formation
   YLR058C_folding -> r_0502_rvs_complex  (cytoplasm)

13349. r_0510_1_complex_formation
   4 YFR015C_folding + YJL137C_folding -> r_0510_1_complex  (cytoplasm)

13350. r_0510_2_complex_formation
   4 YFR015C_folding + YKR058W_folding -> r_0510_2_complex  (cytoplasm)

13351. r_0511_complex_formation
   2 YPR160W_folding -> r_0511_complex  (cytoplasm)

13352. r_0512_1_complex_formation
   YBR121C_folding -> r_0512_1_complex  (cytoplasm)

13353. r_0512_2_complex_formation
   YPR081C_folding -> r_0512_2_complex  (cytoplasm)

13354. r_0514_complex_formation
   YMR217W_folding -> r_0514_complex  (cytoplasm)

13355. r_0526_complex_formation
   2 YDL238C_folding -> r_0526_complex  (cytoplasm)

13356. r_0527_complex_formation
   2 YDR399W_folding -> r_0527_complex  (cytoplasm)

13357. r_0533_1_complex_formation
   YLR446W_folding -> r_0533_1_complex  (cytoplasm)

13358. r_0533_2_complex_formation
   YFR053C_folding -> r_0533_2_complex  (cytoplasm)

13359. r_0534_1_complex_formation
   YLR446W_folding -> r_0534_1_complex  (cytoplasm)

13360. r_0534_2_complex_formation
   4 YCL040W_folding -> r_0534_2_complex  (cytoplasm)

13361. r_0534_3_complex_formation
   YFR053C_folding -> r_0534_3_complex  (cytoplasm)

13362. r_0535_1_complex_formation
   YLR446W_folding -> r_0535_1_complex  (cytoplasm)

13363. r_0535_2_complex_formation
   YFR053C_folding -> r_0535_2_complex  (cytoplasm)

13364. r_0536_complex_formation
   YCL030C_folding -> r_0536_complex  (cytoplasm)

13365. r_0537_complex_formation
   YFR025C_folding -> r_0537_complex  (cytoplasm)

13366. r_0538_complex_formation
   YIL116W_folding -> r_0538_complex  (cytoplasm)

13367. r_0539_complex_formation
   YPR033C_folding -> r_0539_complex  (cytoplasm)

13368. r_0540_complex_formation
   YPR033C_folding -> r_0540_complex  (cytoplasm)

13369. r_0543_2_complex_formation
   YDL182W_folding -> r_0543_2_complex  (cytoplasm)

13370. r_0544_1_complex_formation
   YLL062C_folding -> r_0544_1_complex  (cytoplasm)

13371. r_0544_2_complex_formation
   YPL273W_folding -> r_0544_2_complex  (cytoplasm)

13372. r_0548_complex_formation
   YHR025W_folding -> r_0548_complex  (cytoplasm)

13373. r_0549_complex_formation
   YNL277W_folding -> r_0549_complex  (cytoplasm)

13374. r_0553_complex_formation
   YDR272W_folding -> r_0553_complex  (cytoplasm)

13375. r_0556_complex_formation
   YPL214C_folding -> r_0556_complex  (cytoplasm)

13376. r_0561_1_complex_formation
   2 YOL055C_folding -> r_0561_1_complex  (cytoplasm)

13377. r_0561_2_complex_formation
   YPL258C_folding -> r_0561_2_complex  (cytoplasm)

13378. r_0562_complex_formation
   2 YDR399W_folding -> r_0562_complex  (cytoplasm)

13379. r_0563_complex_formation
   YBR248C_folding -> r_0563_complex  (cytoplasm)

13380. r_0564_complex_formation
   24 YOR202W_folding -> r_0564_complex  (cytoplasm)

13381. r_0565_1_complex_formation
   YHR216W_folding -> r_0565_1_complex  (cytoplasm)

13382. r_0565_2_complex_formation
   YLR432W_folding -> r_0565_2_complex  (cytoplasm)

13383. r_0565_3_complex_formation
   YML056C_folding -> r_0565_3_complex  (cytoplasm)

13384. r_0566_complex_formation
   YKL211C_folding -> r_0566_complex  (cytoplasm)

13385. r_0567_1_complex_formation
   YGR087C_folding -> r_0567_1_complex  (cytoplasm)

13386. r_0567_2_complex_formation
   2 YLR044C_folding -> r_0567_2_complex  (cytoplasm)

13387. r_0567_3_complex_formation
   YLR134W_folding -> r_0567_3_complex  (cytoplasm)

13388. r_0570_1_fwd_complex_formation
   YLR028C_folding -> r_0570_1_fwd_complex  (cytoplasm)

13389. r_0570_1_rvs_complex_formation
   YLR028C_folding -> r_0570_1_rvs_complex  (cytoplasm)

13390. r_0570_2_fwd_complex_formation
   YMR120C_folding -> r_0570_2_fwd_complex  (cytoplasm)

13391. r_0570_2_rvs_complex_formation
   YMR120C_folding -> r_0570_2_rvs_complex  (cytoplasm)

13392. r_0656_complex_formation
   2 YOR126C_folding -> r_0656_complex  (cytoplasm)

13393. r_0657_complex_formation
   2 YOR126C_folding -> r_0657_complex  (cytoplasm)

13394. r_0659_fwd_complex_formation
   YLR174W_folding -> r_0659_fwd_complex  (cytoplasm)

13395. r_0659_rvs_complex_formation
   YLR174W_folding -> r_0659_rvs_complex  (cytoplasm)

13396. r_0661_complex_formation
   YNL009W_folding -> r_0661_complex  (cytoplasm)

13397. r_0662_complex_formation
   YER065C_folding -> r_0662_complex  (cytoplasm)

13398. r_0663_fwd_complex_formation
   YJR148W_folding -> r_0663_fwd_complex  (cytoplasm)

13399. r_0663_rvs_complex_formation
   YJR148W_folding -> r_0663_rvs_complex  (cytoplasm)

13400. r_0667_fwd_complex_formation
   YPL117C_folding -> r_0667_fwd_complex  (cytoplasm)

13401. r_0667_rvs_complex_formation
   YPL117C_folding -> r_0667_rvs_complex  (cytoplasm)

13402. r_0670_complex_formation
   YLR231C_folding -> r_0670_complex  (cytoplasm)

13403. r_0675_complex_formation
   YEL046C_folding -> r_0675_complex  (cytoplasm)

13404. r_0678_complex_formation
   YBR115C_folding + YGL154C_folding -> r_0678_complex  (cytoplasm)

13405. r_0679_complex_formation
   YDR321W_folding -> r_0679_complex  (cytoplasm)

13406. r_0681_complex_formation
   2 YLR027C_folding -> r_0681_complex  (cytoplasm)

13407. r_0683_complex_formation
   2 YLR027C_folding -> r_0683_complex  (cytoplasm)

13408. r_0687_complex_formation
   YER023W_folding -> r_0687_complex  (cytoplasm)

13409. r_0688_1_complex_formation
   YHR104W_folding -> r_0688_1_complex  (cytoplasm)

13410. r_0688_2_complex_formation
   2 YOL151W_folding -> r_0688_2_complex  (cytoplasm)

13411. r_0691_complex_formation
   YJR159W_folding -> r_0691_complex  (cytoplasm)

13412. r_0694_complex_formation
   YJR078W_folding -> r_0694_complex  (cytoplasm)

13413. r_0695_complex_formation
   YDR403W_folding -> r_0695_complex  (cytoplasm)

13414. r_0696_complex_formation
   2 YOL151W_folding -> r_0696_complex  (cytoplasm)

13415. r_0699_fwd_complex_formation
   YJR148W_folding -> r_0699_fwd_complex  (cytoplasm)

13416. r_0699_rvs_complex_formation
   YJR148W_folding -> r_0699_rvs_complex  (cytoplasm)

13417. r_0701_complex_formation
   YPL160W_folding -> r_0701_complex  (cytoplasm)

13418. r_0703_fwd_complex_formation
   YNL045W_folding -> r_0703_fwd_complex  (cytoplasm)

13419. r_0703_rvs_complex_formation
   YNL045W_folding -> r_0703_rvs_complex  (cytoplasm)

13420. r_0704_fwd_complex_formation
   YNL045W_folding -> r_0704_fwd_complex  (cytoplasm)

13421. r_0704_rvs_complex_formation
   YNL045W_folding -> r_0704_rvs_complex  (cytoplasm)

13422. r_0705_fwd_complex_formation
   YNL045W_folding -> r_0705_fwd_complex  (cytoplasm)

13423. r_0705_rvs_complex_formation
   YNL045W_folding -> r_0705_rvs_complex  (cytoplasm)

13424. r_0706_fwd_complex_formation
   YNL045W_folding -> r_0706_fwd_complex  (cytoplasm)

13425. r_0706_rvs_complex_formation
   YNL045W_folding -> r_0706_rvs_complex  (cytoplasm)

13426. r_0707_fwd_complex_formation
   YNL045W_folding -> r_0707_fwd_complex  (cytoplasm)

13427. r_0707_rvs_complex_formation
   YNL045W_folding -> r_0707_rvs_complex  (cytoplasm)

13428. r_0708_fwd_complex_formation
   YNL045W_folding -> r_0708_fwd_complex  (cytoplasm)

13429. r_0708_rvs_complex_formation
   YNL045W_folding -> r_0708_rvs_complex  (cytoplasm)

13430. r_0711_complex_formation
   YDR037W_folding -> r_0711_complex  (cytoplasm)

13431. r_0714_fwd_complex_formation
   YOL126C_folding -> r_0714_fwd_complex  (cytoplasm)

13432. r_0714_rvs_complex_formation
   YOL126C_folding -> r_0714_rvs_complex  (cytoplasm)

13433. r_0716_1_complex_formation
   YIR031C_folding -> r_0716_1_complex  (cytoplasm)

13434. r_0716_2_complex_formation
   YNL117W_folding -> r_0716_2_complex  (cytoplasm)

13435. r_0717_complex_formation
   YNL117W_folding -> r_0717_complex  (cytoplasm)

13436. r_0722_complex_formation
   YDL055C_folding -> r_0722_complex  (cytoplasm)

13437. r_0723_fwd_complex_formation
   YER003C_folding -> r_0723_fwd_complex  (cytoplasm)

13438. r_0723_rvs_complex_formation
   YER003C_folding -> r_0723_rvs_complex  (cytoplasm)

13439. r_0725_fwd_complex_formation
   YGR204W_folding -> r_0725_fwd_complex  (cytoplasm)

13440. r_0725_rvs_complex_formation
   YGR204W_folding -> r_0725_rvs_complex  (cytoplasm)

13441. r_0726_1_complex_formation
   YDR502C_folding -> r_0726_1_complex  (cytoplasm)

13442. r_0726_2_complex_formation
   YLR180W_folding -> r_0726_2_complex  (cytoplasm)

13443. r_0729_complex_formation
   2 YGR264C_folding -> r_0729_complex  (cytoplasm)

13444. r_0731_complex_formation
   2 YKR080W_folding -> r_0731_complex  (cytoplasm)

13445. r_0732_fwd_complex_formation
   YGR204W_folding -> r_0732_fwd_complex  (cytoplasm)

13446. r_0732_rvs_complex_formation
   YGR204W_folding -> r_0732_rvs_complex  (cytoplasm)

13447. r_0735_complex_formation
   YMR208W_folding -> r_0735_complex  (cytoplasm)

13448. r_0736_complex_formation
   YMR208W_folding -> r_0736_complex  (cytoplasm)

13449. r_0737_complex_formation
   YMR208W_folding -> r_0737_complex  (cytoplasm)

13450. r_0738_complex_formation
   YMR208W_folding -> r_0738_complex  (cytoplasm)

13451. r_0739_complex_formation
   2 YNR043W_folding -> r_0739_complex  (cytoplasm)

13452. r_0757_1_complex_formation
   YDR287W_folding -> r_0757_1_complex  (cytoplasm)

13453. r_0757_2_complex_formation
   YHR046C_folding -> r_0757_2_complex  (cytoplasm)

13454. r_0758_complex_formation
   4 YJL153C_folding -> r_0758_complex  (cytoplasm)

13455. r_0762_complex_formation
   2 YDR428C_folding -> r_0762_complex  (cytoplasm)

13456. r_0763_complex_formation
   YDR403W_folding + YDR402C_folding -> r_0763_complex  (cytoplasm)

13457. r_0764_complex_formation
   YGL067W_folding -> r_0764_complex  (cytoplasm)

13458. r_0765_1_complex_formation
   YEL041W_folding -> r_0765_1_complex  (cytoplasm)

13459. r_0765_2_complex_formation
   YJR049C_folding -> r_0765_2_complex  (cytoplasm)

13460. r_0766_1_complex_formation
   YEL041W_folding -> r_0766_1_complex  (cytoplasm)

13461. r_0766_2_complex_formation
   YJR049C_folding -> r_0766_2_complex  (cytoplasm)

13462. r_0767_4_complex_formation
   YOR025W_folding -> r_0767_4_complex  (cytoplasm)

13463. r_0771_1_complex_formation
   YEL041W_folding -> r_0771_1_complex  (cytoplasm)

13464. r_0771_2_complex_formation
   YJR049C_folding -> r_0771_2_complex  (cytoplasm)

13465. r_0772_1_complex_formation
   YEL041W_folding -> r_0772_1_complex  (cytoplasm)

13466. r_0772_2_complex_formation
   YJR049C_folding -> r_0772_2_complex  (cytoplasm)

13467. r_0774_complex_formation
   YOR209C_folding -> r_0774_complex  (cytoplasm)

13468. r_0775_complex_formation
   YOR209C_folding -> r_0775_complex  (cytoplasm)

13469. r_0781_complex_formation
   YGL037C_folding -> r_0781_complex  (cytoplasm)

13470. r_0782_complex_formation
   YLR285W_folding -> r_0782_complex  (cytoplasm)

13471. r_0786_complex_formation
   6 YFR047C_folding -> r_0786_complex  (cytoplasm)

13472. r_0787_complex_formation
   6 YFR047C_folding -> r_0787_complex  (cytoplasm)

13473. r_0795_complex_formation
   6 YKL067W_folding -> r_0795_complex  (cytoplasm)

13474. r_0796_complex_formation
   6 YKL067W_folding -> r_0796_complex  (cytoplasm)

13475. r_0797_complex_formation
   6 YKL067W_folding -> r_0797_complex  (cytoplasm)

13476. r_0798_complex_formation
   6 YKL067W_folding -> r_0798_complex  (cytoplasm)

13477. r_0799_complex_formation
   6 YKL067W_folding -> r_0799_complex  (cytoplasm)

13478. r_0800_complex_formation
   6 YKL067W_folding -> r_0800_complex  (cytoplasm)

13479. r_0801_complex_formation
   6 YKL067W_folding -> r_0801_complex  (cytoplasm)

13480. r_0802_fwd_complex_formation
   6 YKL067W_folding -> r_0802_fwd_complex  (cytoplasm)

13481. r_0802_rvs_complex_formation
   6 YKL067W_folding -> r_0802_rvs_complex  (cytoplasm)

13482. r_0803_fwd_complex_formation
   6 YKL067W_folding -> r_0803_fwd_complex  (cytoplasm)

13483. r_0803_rvs_complex_formation
   6 YKL067W_folding -> r_0803_rvs_complex  (cytoplasm)

13484. r_0811_complex_formation
   6 YKL067W_folding -> r_0811_complex  (cytoplasm)

13485. r_0812_complex_formation
   YLR303W_folding -> r_0812_complex  (cytoplasm)

13486. r_0813_complex_formation
   YLR303W_folding -> r_0813_complex  (cytoplasm)

13487. r_0815_1_fwd_complex_formation
   YLL058W_folding -> r_0815_1_fwd_complex  (cytoplasm)

13488. r_0815_1_rvs_complex_formation
   YLL058W_folding -> r_0815_1_rvs_complex  (cytoplasm)

13489. r_0816_complex_formation
   YJL088W_folding -> r_0816_complex  (cytoplasm)

13490. r_0817_complex_formation
   YKL184W_folding -> r_0817_complex  (cytoplasm)

13491. r_0819_complex_formation
   YLR438W_folding -> r_0819_complex  (cytoplasm)

13492. r_0820_2_fwd_complex_formation
   2 YMR271C_folding -> r_0820_2_fwd_complex  (cytoplasm)

13493. r_0820_2_rvs_complex_formation
   2 YMR271C_folding -> r_0820_2_rvs_complex  (cytoplasm)

13494. r_0821_complex_formation
   2 YEL021W_folding -> r_0821_complex  (cytoplasm)

13495. r_0841_complex_formation
   YGR277C_folding -> r_0841_complex  (cytoplasm)

13496. r_0842_complex_formation
   YDR531W_folding -> r_0842_complex  (cytoplasm)

13497. r_0843_complex_formation
   YIL145C_folding -> r_0843_complex  (cytoplasm)

13498. r_0851_fwd_complex_formation
   YGL202W_folding -> r_0851_fwd_complex  (cytoplasm)

13499. r_0851_rvs_complex_formation
   YGL202W_folding -> r_0851_rvs_complex  (cytoplasm)

13500. r_0852_complex_formation
   YFL022C_folding + YLR060W_folding -> r_0852_complex  (cytoplasm)

13501. r_0854_complex_formation
   YDR380W_folding -> r_0854_complex  (cytoplasm)

13502. r_0855_complex_formation
   YGL234W_folding -> r_0855_complex  (cytoplasm)

13503. r_0884_complex_formation
   YKR097W_folding -> r_0884_complex  (cytoplasm)

13504. r_0885_complex_formation
   YGR007W_folding -> r_0885_complex  (cytoplasm)

13505. r_0886_1_complex_formation
   4 YMR205C_folding -> r_0886_1_complex  (cytoplasm)

13506. r_0886_2_complex_formation
   4 YMR205C_folding + 4 YGR240C_folding -> r_0886_2_complex  (cytoplasm)

13507. r_0887_1_complex_formation
   4 YMR205C_folding -> r_0887_1_complex  (cytoplasm)

13508. r_0887_2_complex_formation
   4 YMR205C_folding + 4 YGR240C_folding -> r_0887_2_complex  (cytoplasm)

13509. r_0888_1_fwd_complex_formation
   YMR105C_folding -> r_0888_1_fwd_complex  (cytoplasm)

13510. r_0888_1_rvs_complex_formation
   YMR105C_folding -> r_0888_1_rvs_complex  (cytoplasm)

13511. r_0888_2_fwd_complex_formation
   YKL127W_folding -> r_0888_2_fwd_complex  (cytoplasm)

13512. r_0888_2_rvs_complex_formation
   YKL127W_folding -> r_0888_2_rvs_complex  (cytoplasm)

13513. r_0889_1_complex_formation
   2 YGR256W_folding -> r_0889_1_complex  (cytoplasm)

13514. r_0889_2_complex_formation
   2 YHR183W_folding -> r_0889_2_complex  (cytoplasm)

13515. r_0891_1_complex_formation
   YER081W_folding -> r_0891_1_complex  (cytoplasm)

13516. r_0891_2_complex_formation
   YIL074C_folding -> r_0891_2_complex  (cytoplasm)

13517. r_0892_fwd_complex_formation
   YCR012W_folding -> r_0892_fwd_complex  (cytoplasm)

13518. r_0892_rvs_complex_formation
   YCR012W_folding -> r_0892_rvs_complex  (cytoplasm)

13519. r_0893_1_fwd_complex_formation
   YOR283W_folding -> r_0893_1_fwd_complex  (cytoplasm)

13520. r_0893_1_rvs_complex_formation
   YOR283W_folding -> r_0893_1_rvs_complex  (cytoplasm)

13521. r_0893_2_fwd_complex_formation
   4 YKL152C_folding -> r_0893_2_fwd_complex  (cytoplasm)

13522. r_0893_2_rvs_complex_formation
   4 YKL152C_folding -> r_0893_2_rvs_complex  (cytoplasm)

13523. r_0902_fwd_complex_formation
   YFL045C_folding -> r_0902_fwd_complex  (cytoplasm)

13524. r_0902_rvs_complex_formation
   YFL045C_folding -> r_0902_rvs_complex  (cytoplasm)

13525. r_0903_1_complex_formation
   2 YOL055C_folding -> r_0903_1_complex  (cytoplasm)

13526. r_0903_2_complex_formation
   YPL258C_folding -> r_0903_2_complex  (cytoplasm)

13527. r_0904_complex_formation
   YMR220W_folding -> r_0904_complex  (cytoplasm)

13528. r_0905_complex_formation
   2 YIL083C_folding -> r_0905_complex  (cytoplasm)

13529. r_0906_3_complex_formation
   YKL088W_folding + YOR054C_folding -> r_0906_3_complex  (cytoplasm)

13530. r_0906_4_complex_formation
   YKL088W_folding -> r_0906_4_complex  (cytoplasm)

13531. r_0907_1_fwd_complex_formation
   YKL127W_folding -> r_0907_1_fwd_complex  (cytoplasm)

13532. r_0907_1_rvs_complex_formation
   YKL127W_folding -> r_0907_1_rvs_complex  (cytoplasm)

13533. r_0907_2_fwd_complex_formation
   YMR105C_folding -> r_0907_2_fwd_complex  (cytoplasm)

13534. r_0907_2_rvs_complex_formation
   YMR105C_folding -> r_0907_2_rvs_complex  (cytoplasm)

13535. r_0907_3_fwd_complex_formation
   YMR278W_folding -> r_0907_3_fwd_complex  (cytoplasm)

13536. r_0907_3_rvs_complex_formation
   YMR278W_folding -> r_0907_3_rvs_complex  (cytoplasm)

13537. r_0909_complex_formation
   YCL030C_folding -> r_0909_complex  (cytoplasm)

13538. r_0910_complex_formation
   YCL030C_folding -> r_0910_complex  (cytoplasm)

13539. r_0911_complex_formation
   YOR128C_folding -> r_0911_complex  (cytoplasm)

13540. r_0912_1_fwd_complex_formation
   YLR028C_folding -> r_0912_1_fwd_complex  (cytoplasm)

13541. r_0912_1_rvs_complex_formation
   YLR028C_folding -> r_0912_1_rvs_complex  (cytoplasm)

13542. r_0912_2_fwd_complex_formation
   YMR120C_folding -> r_0912_2_fwd_complex  (cytoplasm)

13543. r_0912_2_rvs_complex_formation
   YMR120C_folding -> r_0912_2_rvs_complex  (cytoplasm)

13544. r_0913_complex_formation
   YDR007W_folding -> r_0913_complex  (cytoplasm)

13545. r_0914_complex_formation
   YGL234W_folding -> r_0914_complex  (cytoplasm)

13546. r_0915_complex_formation
   YMR300C_folding -> r_0915_complex  (cytoplasm)

13547. r_0916_1_complex_formation
   YKL181W_folding + YER099C_folding -> r_0916_1_complex  (cytoplasm)

13548. r_0916_2_complex_formation
   YKL181W_folding + YHL011C_folding -> r_0916_2_complex  (cytoplasm)

13549. r_0916_4_complex_formation
   YER099C_folding + YOL061W_folding -> r_0916_4_complex  (cytoplasm)

13550. r_0918_complex_formation
   YOR184W_folding -> r_0918_complex  (cytoplasm)

13551. r_0920_complex_formation
   YDR402C_folding -> r_0920_complex  (cytoplasm)

13552. r_0929_complex_formation
   2 YMR020W_folding -> r_0929_complex  (cytoplasm)

13553. r_0936_complex_formation
   2 YMR020W_folding -> r_0936_complex  (cytoplasm)

13554. r_0937_complex_formation
   2 YMR020W_folding -> r_0937_complex  (cytoplasm)

13555. r_0938_complex_formation
   YNL316C_folding -> r_0938_complex  (cytoplasm)

13556. r_0939_complex_formation
   YBR166C_folding -> r_0939_complex  (cytoplasm)

13557. r_0941_complex_formation
   YHR020W_folding -> r_0941_complex  (cytoplasm)

13558. r_0943_complex_formation
   YLR017W_folding + YDR400W_folding + YLR209C_folding -> r_0943_complex  (cytoplasm)

13559. r_0949_fwd_complex_formation
   YLR209C_folding -> r_0949_fwd_complex  (cytoplasm)

13560. r_0949_rvs_complex_formation
   YLR209C_folding -> r_0949_rvs_complex  (cytoplasm)

13561. r_0950_fwd_complex_formation
   YLR209C_folding -> r_0950_fwd_complex  (cytoplasm)

13562. r_0950_rvs_complex_formation
   YLR209C_folding -> r_0950_rvs_complex  (cytoplasm)

13563. r_0951_fwd_complex_formation
   YLR209C_folding -> r_0951_fwd_complex  (cytoplasm)

13564. r_0951_rvs_complex_formation
   YLR209C_folding -> r_0951_rvs_complex  (cytoplasm)

13565. r_0957_complex_formation
   YER023W_folding -> r_0957_complex  (cytoplasm)

13566. r_0958_1_complex_formation
   YBR218C_folding -> r_0958_1_complex  (cytoplasm)

13567. r_0958_2_complex_formation
   YGL062W_folding -> r_0958_2_complex  (cytoplasm)

13568. r_0959_1_complex_formation
   YGR087C_folding -> r_0959_1_complex  (cytoplasm)

13569. r_0959_2_complex_formation
   2 YLR044C_folding -> r_0959_2_complex  (cytoplasm)

13570. r_0959_3_complex_formation
   YLR134W_folding -> r_0959_3_complex  (cytoplasm)

13571. r_0960_1_complex_formation
   YGR087C_folding -> r_0960_1_complex  (cytoplasm)

13572. r_0960_2_complex_formation
   2 YLR044C_folding -> r_0960_2_complex  (cytoplasm)

13573. r_0960_3_complex_formation
   YLR134W_folding -> r_0960_3_complex  (cytoplasm)

13574. r_0962_2_complex_formation
   4 YOR347C_folding -> r_0962_2_complex  (cytoplasm)

13575. r_0968_complex_formation
   YBR256C_folding -> r_0968_complex  (cytoplasm)

13576. r_0969_complex_formation
   YCR036W_folding -> r_0969_complex  (cytoplasm)

13577. r_0984_fwd_complex_formation
   YJL121C_folding -> r_0984_fwd_complex  (cytoplasm)

13578. r_0984_rvs_complex_formation
   YJL121C_folding -> r_0984_rvs_complex  (cytoplasm)

13579. r_0987_fwd_complex_formation
   4 YJL068C_folding -> r_0987_fwd_complex  (cytoplasm)

13580. r_0987_rvs_complex_formation
   4 YJL068C_folding -> r_0987_rvs_complex  (cytoplasm)

13581. r_0988_complex_formation
   2 YIR034C_folding -> r_0988_complex  (cytoplasm)

13582. r_0989_complex_formation
   2 YNR050C_folding -> r_0989_complex  (cytoplasm)

13583. r_0990_fwd_complex_formation
   YKL060C_folding -> r_0990_fwd_complex  (cytoplasm)

13584. r_0990_rvs_complex_formation
   YKL060C_folding -> r_0990_rvs_complex  (cytoplasm)

13585. r_0992_1_complex_formation
   YDL040C_folding + YHR013C_folding + YGR147C_folding -> r_0992_1_complex  (cytoplasm)

13586. r_0992_2_complex_formation
   YDL040C_folding + YGR147C_folding -> r_0992_2_complex  (cytoplasm)

13587. r_0995_1_complex_formation
   YDR023W_folding -> r_0995_1_complex  (cytoplasm)

13588. r_0996_complex_formation
   YDR127W_folding -> r_0996_complex  (cytoplasm)

13589. r_0997_complex_formation
   YDR127W_folding -> r_0997_complex  (cytoplasm)

13590. r_0998_complex_formation
   2 YBR213W_folding -> r_0998_complex  (cytoplasm)

13591. r_0999_complex_formation
   2 YBR213W_folding -> r_0999_complex  (cytoplasm)

13592. r_1000_fwd_complex_formation
   YEL047C_folding -> r_1000_fwd_complex  (cytoplasm)

13593. r_1000_rvs_complex_formation
   YEL047C_folding -> r_1000_rvs_complex  (cytoplasm)

13594. r_1002_complex_formation
   YLR146C_folding -> r_1002_complex  (cytoplasm)

13595. r_1025_complex_formation
   6 YJR010W_folding -> r_1025_complex  (cytoplasm)

13596. r_1027_complex_formation
   2 YFR030W_folding + 2 YJR137C_folding -> r_1027_complex  (cytoplasm)

13597. r_1029_complex_formation
   YLL057C_folding -> r_1029_complex  (cytoplasm)

13598. r_1034_complex_formation
   2 YOR143C_folding -> r_1034_complex  (cytoplasm)

13599. r_1035_complex_formation
   2 YOR143C_folding -> r_1035_complex  (cytoplasm)

13600. r_1036_complex_formation
   YPL214C_folding -> r_1036_complex  (cytoplasm)

13601. r_1040_complex_formation
   YEL046C_folding -> r_1040_complex  (cytoplasm)

13602. r_1042_complex_formation
   YIL078W_folding -> r_1042_complex  (cytoplasm)

13603. r_1046_complex_formation
   YER175C_folding -> r_1046_complex  (cytoplasm)

13604. r_1049_2_fwd_complex_formation
   2 YPR074C_folding -> r_1049_2_fwd_complex  (cytoplasm)

13605. r_1049_2_rvs_complex_formation
   2 YPR074C_folding -> r_1049_2_rvs_complex  (cytoplasm)

13606. r_1050_2_fwd_complex_formation
   2 YPR074C_folding -> r_1050_2_fwd_complex  (cytoplasm)

13607. r_1050_2_rvs_complex_formation
   2 YPR074C_folding -> r_1050_2_rvs_complex  (cytoplasm)

13608. r_1051_1_complex_formation
   YBR126C_folding + YDR074W_folding + YML100W_folding -> r_1051_1_complex  (cytoplasm)

13609. r_1051_2_complex_formation
   YBR126C_folding + YDR074W_folding + YMR261C_folding -> r_1051_2_complex  (cytoplasm)

13610. r_1054_fwd_complex_formation
   2 YDR050C_folding -> r_1054_fwd_complex  (cytoplasm)

13611. r_1054_rvs_complex_formation
   2 YDR050C_folding -> r_1054_rvs_complex  (cytoplasm)

13612. r_1056_complex_formation
   YGL202W_folding -> r_1056_complex  (cytoplasm)

13613. r_1057_complex_formation
   2 YOL097C_folding -> r_1057_complex  (cytoplasm)

13614. r_1063_fwd_complex_formation
   YGL202W_folding -> r_1063_fwd_complex  (cytoplasm)

13615. r_1063_rvs_complex_formation
   YGL202W_folding -> r_1063_rvs_complex  (cytoplasm)

13616. r_1065_complex_formation
   2 YLR027C_folding -> r_1065_complex  (cytoplasm)

13617. r_1066_complex_formation
   2 YGR185C_folding -> r_1066_complex  (cytoplasm)

13618. r_1068_complex_formation
   2 YLR189C_folding -> r_1068_complex  (cytoplasm)

13619. r_1069_fwd_complex_formation
   YDL103C_folding -> r_1069_fwd_complex  (cytoplasm)

13620. r_1069_rvs_complex_formation
   YDL103C_folding -> r_1069_rvs_complex  (cytoplasm)

13621. r_1072_complex_formation
   YKL024C_folding -> r_1072_complex  (cytoplasm)

13622. r_1073_complex_formation
   YKL024C_folding -> r_1073_complex  (cytoplasm)

13623. r_1074_complex_formation
   YHR128W_folding -> r_1074_complex  (cytoplasm)

13624. r_1075_complex_formation
   YBR208C_folding -> r_1075_complex  (cytoplasm)

13625. r_1076_complex_formation
   YIR032C_folding -> r_1076_complex  (cytoplasm)

13626. r_1077_1_complex_formation
   YDR020C_folding -> r_1077_1_complex  (cytoplasm)

13627. r_1077_2_complex_formation
   YNR012W_folding -> r_1077_2_complex  (cytoplasm)

13628. r_1078_1_complex_formation
   YDR020C_folding -> r_1078_1_complex  (cytoplasm)

13629. r_1078_2_complex_formation
   YNR012W_folding -> r_1078_2_complex  (cytoplasm)

13630. r_1079_complex_formation
   YKL024C_folding -> r_1079_complex  (cytoplasm)

13631. r_1080_complex_formation
   YKL024C_folding -> r_1080_complex  (cytoplasm)

13632. r_1081_complex_formation
   YDR047W_folding -> r_1081_complex  (cytoplasm)

13633. r_1082_complex_formation
   YKR069W_folding -> r_1082_complex  (cytoplasm)

13634. r_1083_complex_formation
   YOR278W_folding -> r_1083_complex  (cytoplasm)

13635. r_1084_1_fwd_complex_formation
   8 YHL012W_folding -> r_1084_1_fwd_complex  (cytoplasm)

13636. r_1084_1_rvs_complex_formation
   8 YHL012W_folding -> r_1084_1_rvs_complex  (cytoplasm)

13637. r_1084_2_fwd_complex_formation
   8 YKL035W_folding -> r_1084_2_fwd_complex  (cytoplasm)

13638. r_1084_2_rvs_complex_formation
   8 YKL035W_folding -> r_1084_2_rvs_complex  (cytoplasm)

13639. r_1085_complex_formation
   3 YBR127C_folding [vacuole] + 3 YDL185W_folding [cytoplasm] + 10 YEL027W_folding [vacuolar membrane] + 2 YEL051W_folding [vacuole] + 2 YGR020C_folding [vacuole] + YHR026W_folding [cytoplasm] + 3 YHR039C_A_folding [vacuole] + YKL080W_folding [vacuolar membrane] + YLR447C_folding [vacuolar membrane] + YMR054W_folding [endoplasmic reticulum membrane] + 3 YOR332W_folding [vacuolar membrane] + YPL234C_folding [cell envelope] + YPR036W_folding [vacuolar membrane] -> r_1085_complex [cytoplasm]

13640. r_1086_complex_formation
   3 YBR127C_folding [vacuole] + 3 YDL185W_folding [cytoplasm] + 10 YEL027W_folding [vacuolar membrane] + 2 YEL051W_folding [vacuole] + 2 YGR020C_folding [vacuole] + YHR026W_folding [cytoplasm] + 3 YHR039C_A_folding [vacuole] + YKL080W_folding [vacuolar membrane] + YLR447C_folding [vacuolar membrane] + 3 YOR332W_folding [vacuolar membrane] + YPL234C_folding [cell envelope] + YPR036W_folding [vacuolar membrane] + YOR270C_folding [vacuolar membrane] -> r_1086_complex [cytoplasm]

13641. r_1087_fwd_complex_formation
   YJR148W_folding -> r_1087_fwd_complex  (cytoplasm)

13642. r_1087_rvs_complex_formation
   YJR148W_folding -> r_1087_rvs_complex  (cytoplasm)

13643. r_1089_complex_formation
   YGR094W_folding -> r_1089_complex  (cytoplasm)

13644. r_1090_complex_formation
   YGR094W_folding -> r_1090_complex  (cytoplasm)

13645. r_1091_complex_formation
   YJR133W_folding -> r_1091_complex  (cytoplasm)

13646. r_1092_complex_formation
   YLR070C_folding -> r_1092_complex  (cytoplasm)

13647. r_1093_complex_formation
   YHR104W_folding -> r_1093_complex  (cytoplasm)

13648. r_1094_complex_formation
   YGR194C_folding -> r_1094_complex  (cytoplasm)

13649. r_1111_complex_formation
   YPR128C_folding -> r_1111_complex  (cytoplasm)

13650. r_1116_complex_formation
   YPR128C_folding -> r_1116_complex  (cytoplasm)

13651. r_1603_complex_formation
   2 YFL058W_folding -> r_1603_complex  (cytoplasm)

13652. r_1667_fwd_complex_formation
   2 YNL036W_folding -> r_1667_fwd_complex  (cytoplasm)

13653. r_1667_rvs_complex_formation
   2 YNL036W_folding -> r_1667_rvs_complex  (cytoplasm)

13654. r_1729_fwd_complex_formation
   YDL166C_folding -> r_1729_fwd_complex  (cytoplasm)

13655. r_1729_rvs_complex_formation
   YDL166C_folding -> r_1729_rvs_complex  (cytoplasm)

13656. r_1739_complex_formation
   YDR071C_folding -> r_1739_complex  (cytoplasm)

13657. r_1790_complex_formation
   YDL045C_folding -> r_1790_complex  (cytoplasm)

13658. r_1838_2_complex_formation
   YDL182W_folding -> r_1838_2_complex  (cytoplasm)

13659. r_2025_complex_formation
   YNR027W_folding -> r_2025_complex  (cytoplasm)

13660. r_2029_complex_formation
   YEL029C_folding -> r_2029_complex  (cytoplasm)

13661. r_2112_fwd_complex_formation
   2 YJL060W_folding -> r_2112_fwd_complex  (cytoplasm)

13662. r_2112_rvs_complex_formation
   2 YJL060W_folding -> r_2112_rvs_complex  (cytoplasm)

13663. r_2115_2_complex_formation
   4 YOL086C_folding -> r_2115_2_complex  (cytoplasm)

13664. r_2116_2_complex_formation
   YMR170C_folding -> r_2116_2_complex  (cytoplasm)

13665. r_2117_fwd_complex_formation
   YHR137W_folding -> r_2117_fwd_complex  (cytoplasm)

13666. r_2117_rvs_complex_formation
   YHR137W_folding -> r_2117_rvs_complex  (cytoplasm)

13667. r_2118_complex_formation
   YHR137W_folding -> r_2118_complex  (cytoplasm)

13668. r_2119_fwd_complex_formation
   YHR137W_folding -> r_2119_fwd_complex  (cytoplasm)

13669. r_2119_rvs_complex_formation
   YHR137W_folding -> r_2119_rvs_complex  (cytoplasm)

13670. r_2140_complex_formation
   6 YKL182W_folding + 6 YPL231W_folding -> r_2140_complex  (cytoplasm)

13671. r_2141_complex_formation
   6 YKL182W_folding + 6 YPL231W_folding -> r_2141_complex  (cytoplasm)

13672. r_2194_fwd_complex_formation
   YOR317W_folding -> r_2194_fwd_complex  (cytoplasm)

13673. r_2194_rvs_complex_formation
   YOR317W_folding -> r_2194_rvs_complex  (cytoplasm)

13674. r_2195_1_fwd_complex_formation
   YMR246W_folding -> r_2195_1_fwd_complex  (cytoplasm)

13675. r_2195_1_rvs_complex_formation
   YMR246W_folding -> r_2195_1_rvs_complex  (cytoplasm)

13676. r_2195_2_fwd_complex_formation
   YOR317W_folding -> r_2195_2_fwd_complex  (cytoplasm)

13677. r_2195_2_rvs_complex_formation
   YOR317W_folding -> r_2195_2_rvs_complex  (cytoplasm)

13678. r_2196_1_fwd_complex_formation
   YMR246W_folding -> r_2196_1_fwd_complex  (cytoplasm)

13679. r_2196_1_rvs_complex_formation
   YMR246W_folding -> r_2196_1_rvs_complex  (cytoplasm)

13680. r_2196_2_fwd_complex_formation
   YOR317W_folding -> r_2196_2_fwd_complex  (cytoplasm)

13681. r_2196_2_rvs_complex_formation
   YOR317W_folding -> r_2196_2_rvs_complex  (cytoplasm)

13682. r_2197_1_fwd_complex_formation
   YMR246W_folding -> r_2197_1_fwd_complex  (cytoplasm)